# Cardiolipin Biosynthesis CL(18:1(9Z)/18:0/18:0/22:6(4Z,7Z,10Z,13Z,16Z,19Z)) (SMP0214457)

Organism: Homo sapiens
Category: Metabolite Pathway / Metabolic

## Summary
Cardiolipin (CL) is an important component of the inner mitochondrial membrane where it constitutes about 20% of the total lipid composition. It is essential for the optimal function of numerous enzymes that are involved in mitochondrial energy metabolism (Wikipedia). Cardiolipin biosynthesis occurs mainly in the mitochondria, but there also exists an alternative synthesis route for CDP-diacylglycerol that takes place in the endoplasmic reticulum. This second route may supplement this pathway. All membrane-localized enzymes are coloured dark green in the image. First, dihydroxyacetone phosphate (or glycerone phosphate) from glycolysis is used by the cytosolic enzyme glycerol-3-phosphate dehydrogenase [NAD(+)] to synthesize sn-glycerol 3-phosphate. Second, the mitochondrial outer membrane enzyme glycerol-3-phosphate acyltransferase esterifies an acyl-group to the sn-1 position of sn-glycerol 3-phosphate to form 1-acyl-sn-glycerol 3-phosphate (lysophosphatidic acid or LPA). Third, the enzyme 1-acyl-sn-glycerol-3-phosphate acyltransferase converts LPA into phosphatidic acid (PA or 1,2-diacyl-sn-glycerol 3-phosphate) by esterifying an acyl-group to the sn-2 position of the glycerol backbone. PA is then transferred to the inner mitochondrial membrane to continue cardiolipin synthesis. Fourth, magnesium-dependent phosphatidate cytidylyltransferase catalyzes the conversion of PA into CDP-diacylglycerol. Fifth, CDP-diacylglycerol--glycerol-3-phosphate 3-phosphatidyltransferase synthesizes phosphatidylglycerophosphate (PGP). Sixth, phosphatidylglycerophosphatase and protein-tyrosine phosphatase dephosphorylates PGP to form phosphatidylglycerol (PG). Last, cardiolipin synthase catalyzes the synthesis of cardiolipin by transferring a phosphatidyl group from a second CDP-diacylglycerol to PG. It requires a divalent metal cation cofactor.

## Proteins
Glycerol-3-phosphate dehydrogenase [NAD(+)], cytoplasmic (GPD1, P21695); 1-Acyl-sn-glycerol-3-phosphate acyltransferase epsilon (AGPAT5, Q9NUQ2); Phosphatidate cytidylyltransferase 2 (CDS2, O95674); CDP-diacylglycerol--glycerol-3-phosphate 3-phosphatidyltransferase, mitochondrial (PGS1, Q32NB8); Phosphatidylglycerophosphatase and protein-tyrosine phosphatase 1 (PTPMT1, Q8WUK0); Cardiolipin synthase (CRLS1, Q9UJA2); Glycerol-3-phosphate acyltransferase

## Genes in the diagram
GPAM

## Metabolites
CDP-DG(18:0/22:6(4Z,7Z,10Z,13Z,16Z,19Z)); CDP-DG(18:1(9Z)/18:0); Coenzyme A; Cytidine monophosphate; Cytidine triphosphate; Dihydroxyacetone phosphate; Glycerol 3-phosphate; Hydrogen Ion; LysoPA(18:1(9Z)/0:0); NAD; NADH; Oleoyl-CoA; PA(18:1(9Z)/18:0); PG(16:0/16:0); PGP(18:1(9Z)/18:0); Phosphate; Pyrophosphate; Stearoyl-CoA; Water

## Reactions among these elements
1. Dihydroxyacetone phosphate + NADH => Glycerol 3-phosphate + NAD; catalyst: Glycerol-3-phosphate dehydrogenase [NAD(+)], cytoplasmic (GPD1)
2. Oleoyl-CoA + Glycerol 3-phosphate => Coenzyme A + LysoPA(18:1(9Z)/0:0); catalyst: Glycerol-3-phosphate acyltransferase (GPAM), glycerol-3-phosphate acyltransferase
3. LysoPA(18:1(9Z)/0:0) + Stearoyl-CoA => PA(18:1(9Z)/18:0) + Coenzyme A; catalyst: 1-Acyl-sn-glycerol-3-phosphate acyltransferase epsilon (AGPAT5)
4. Cytidine triphosphate + PA(18:1(9Z)/18:0) => Pyrophosphate + CDP-DG(18:1(9Z)/18:0); catalyst: Phosphatidate cytidylyltransferase 2 (CDS2)
5. CDP-DG(18:1(9Z)/18:0) + Glycerol 3-phosphate => PGP(18:1(9Z)/18:0) + Cytidine monophosphate; catalyst: CDP-diacylglycerol--glycerol-3-phosphate 3-phosphatidyltransferase, mitochondrial (PGS1)

## References
PMID 16678169, PMID 21173190, PMID 22409430, PMID 18238778, PMID 24549054, PMID 7772607, PMID 14702039, PMID 17974005